# Cardiolipin Biosynthesis CL(15:0/18:0/i-21:0/25:0) (SMP0221893)

Organism: Homo sapiens
Category: Metabolite Pathway / Metabolic

## Description
Cardiolipin (CL) is an important component of the inner mitochondrial membrane where it constitutes about 20% of the total lipid composition. It is essential for the optimal function of numerous enzymes that are involved in mitochondrial energy metabolism (Wikipedia). Cardiolipin biosynthesis occurs mainly in the mitochondria, but there also exists an alternative synthesis route for CDP-diacylglycerol that takes place in the endoplasmic reticulum. This second route may supplement this pathway. All membrane-localized enzymes are coloured dark green in the image. First, dihydroxyacetone phosphate (or glycerone phosphate) from glycolysis is used by the cytosolic enzyme glycerol-3-phosphate dehydrogenase [NAD(+)] to synthesize sn-glycerol 3-phosphate. Second, the mitochondrial outer membrane enzyme glycerol-3-phosphate acyltransferase esterifies an acyl-group to the sn-1 position of sn-glycerol 3-phosphate to form 1-acyl-sn-glycerol 3-phosphate (lysophosphatidic acid or LPA). Third, the enzyme 1-acyl-sn-glycerol-3-phosphate acyltransferase converts LPA into phosphatidic acid (PA or 1,2-diacyl-sn-glycerol 3-phosphate) by esterifying an acyl-group to the sn-2 position of the glycerol backbone. PA is then transferred to the inner mitochondrial membrane to continue cardiolipin synthesis. Fourth, magnesium-dependent phosphatidate cytidylyltransferase catalyzes the conversion of PA into CDP-diacylglycerol. Fifth, CDP-diacylglycerol--glycerol-3-phosphate 3-phosphatidyltransferase synthesizes phosphatidylglycerophosphate (PGP). Sixth, phosphatidylglycerophosphatase and protein-tyrosine phosphatase dephosphorylates PGP to form phosphatidylglycerol (PG). Last, cardiolipin synthase catalyzes the synthesis of cardiolipin by transferring a phosphatidyl group from a second CDP-diacylglycerol to PG. It requires a divalent metal cation cofactor.

## References
PMID 16678169, PMID 21173190, PMID 22409430, PMID 18238778, PMID 16460752, PMID 24549054, PMID 7772607, PMID 14702039, PMID 17974005